Transport, ABC system in Bacillus subtilis subsp. subtilis str. 168
Subsystem of bsub (cdanielmachado/carveme), a genome-scale metabolic model of Bacillus subtilis subsp. subtilis str. 168. It holds 3 reactions and 2 genes.
The model file names no subsystems; reactions are grouped by the subsystem or pathway that their identifiers have in BiGG, VMH, KEGG or MetaCyc, so a group may be only a fragment of its pathway.

1. Cis 4 Hydroxy D proline transport via ABC system
   Cis 4 Hydroxy D proline [periplasm] + ATP [cytosol] + H2O [cytosol] → Cis 4 Hydroxy D proline [cytosol] + ADP [cytosol] + H+ [cytosol] + Phosphate [cytosol]
   Genes: aspP [BSU34470]

2. Trans 4 Hydroxy D proline transport via ABC system
   Trans 4 Hydroxy L proline [periplasm] + ATP [cytosol] + H2O [cytosol] → Trans 4 Hydroxy L proline [cytosol] + ADP [cytosol] + H+ [cytosol] + Phosphate [cytosol]
   Genes: aspP [BSU34470]

3. L Alaninylglutamate  LalaLglu  transport via ABC system  periplasm
   L-alanine-L-glutamate [periplasm] + ATP [cytosol] + H2O [cytosol] → L-alanine-L-glutamate [cytosol] + ADP [cytosol] + H+ [cytosol] + Phosphate [cytosol]
   Genes: appB [BSU11390]